beta-Alanine metabolism in Megamonas funiformis
Subsystem of 437897.506 (emmamglass/ProbioticsAndWomensHealth), a genome-scale metabolic model of Megamonas funiformis. It holds 5 reactions and 6 genes.
The model file names no subsystems; reactions are grouped by the subsystem or pathway that their identifiers have in BiGG, VMH, KEGG or MetaCyc, so a group may be only a fragment of its pathway.
The model names genes by KEGG entries, such as mfun:GXM21_09955. These are probably homologs, not this organism's own genes.

1. L-Aspartate 1-Carboxy-Lyase (Beta-Alanine-Forming) (rxn00346_c), EC 4.1.1.11, 4.1.1.15
   L-Aspartate + H+ → beta-Alanine + CO2  (cytosol)
   Genes: mfun:GXM21_09955

2. 3-Aminopropanoate:2-oxoglutarate aminotransferase (rxn28267_c), EC 2.6.1.19, 2.6.1.55
   beta-Alanine + 2-Oxoglutarate ⇌ 3-Oxopropanoate + L-Glutamate  (cytosol)
   Genes: mhg:MHY_09940 or nmk:CHR53_16935

3. Pantoate:Beta-Alanine Ligase (Amp-Forming) (rxn35352_c), EC 6.3.2.1
   Pantoate + ATP + beta-Alanine → PPi + AMP + 2 H+ + PAN  (cytosol)
   Genes: mhg:MHY_07990

4. 3-Hydroxypropionyl-CoA hydro-lyase (rxn32064_c), EC 4.2.1.116, 4.2.1.17
   3-Hydroxypropanoyl-CoA ⇌ H2O + Acrylyl-CoA  (cytosol)
   Genes: dex:HWD60_13890

5. Propanoyl-Coa:(Acceptor) 2,3-Oxidoreductase (rxn32155_c), EC 1.3.99.3
   Acrylyl-CoA + FADH2 → FAD + Propionyl-CoA  (cytosol)
   Genes: boz:DBV39_08730

Genes: mhg:MHY_09940, nmk:CHR53_16935, boz:DBV39_08730, mhg:MHY_07990, mfun:GXM21_09955, dex:HWD60_13890